Fructose and mannose metabolism in an organism or community that the file does not name
Subsystem of HOT1A3_NCBI_EC_numbers_nogap_model_SEED_model (wosnat/HOT1A3-model), a genome-scale metabolic model of an organism or community that the file does not name. It holds 5 reactions and 10 genes.
The model file names no subsystems; reactions are grouped by the subsystem or pathway that their identifiers have in BiGG, VMH, KEGG or MetaCyc, so a group may be only a fragment of its pathway.

- H2O + beta-D-Fructose 2-phosphate -> Phosphate + H+ + D-Fructose in the cytosol_0. D-Fructose 2-phosphate phosphatase (EC 3.1.3.-), encoded by ACZ81_RS15125.
- D-mannose-6-phosphate <-> 6-O-phosphonato-beta-D-fructofuranose in the cytosol_0. D-mannose-6-phosphate aldose-ketose-isomerase (EC 5.3.1.8), encoded by ACZ81_RS07965 or ACZ81_RS17255.
- GDP-mannose -> H2O + GDP-4-dehydro-D-rhamnose in the cytosol_0. GDP mannose 4 6 hydro lyase GDP 4 dehydro 6 deoxy D mannose forming (EC 4.2.1.47), encoded by ACZ81_RS17155.
- GTP + D-Mannose1-phosphate -> PPi + GDP-mannose in the cytosol_0. GTP:alpha-D-mannose-1-phosphate guanylyltransferase (EC 2.7.7.13), encoded by ACZ81_RS17255 or ACZ81_RS07965.
- H2O + GDP-mannose <-> 2 H+ + GMP + D-Mannose1-phosphate in the cytosol_0. GDP mannose mannophosphohydrolase (EC 3.6.1.-, 3.6.1.21), encoded by ACZ81_RS08155 or ACZ81_RS02185 or ACZ81_RS19365 or ACZ81_RS02805 or ACZ81_RS17680 or ACZ81_RS19355.

Genes: ACZ81_RS17155, ACZ81_RS17255, ACZ81_RS07965, ACZ81_RS08155, ACZ81_RS02185, ACZ81_RS19365, ACZ81_RS02805, ACZ81_RS17680, ACZ81_RS19355, ACZ81_RS15125